One subsystem of Lactobacillus kunkeei strain LAnu (Tjmoutinho/Lactobacillus), a genome-scale metabolic model of Apilactobacillus kunkeei: 10 reactions and 8 genes.
The model file names no subsystems; reactions are grouped by the subsystem or pathway that their identifiers have in BiGG, VMH, KEGG or MetaCyc, so a group may be only a fragment of its pathway.

1. CDP-3,6-dideoxy-D-glucose 2-epimerase, EC 5.1.3.10
   CDPparatose <-> CDPtyvelose  (cytosol)
   Genes: 148814_._15_._peg_._951

2. UDP-N-acetylmuramate:NADP+ oxidoreductase, EC 1.1.1.158, 1.3.1.98
   NADP + UDP-MurNAc <-> NADPH + H+ + UDP-N-acetylglucosamine enolpyruvate  (cytosol)
   Genes: 148814_._15_._peg_._438

3. Phosphoenolpyruvate:UDP-N-acetyl-D-glucosamine 1-carboxyvinyl-transferase, EC 2.5.1.7
   UDP-N-acetylglucosamine + Phosphoenolpyruvate <-> Phosphate + UDP-N-acetylglucosamine enolpyruvate  (cytosol)
   Genes: 148814_._15_._peg_._331 or 148814_._15_._peg_._513

4. Acetyl-CoA:D-glucosamine-1-phosphate N-acetyltransferase, EC 2.3.1.157
   Acetyl-CoA + D-Glucosamine1-phosphate -> CoA + H+ + N-Acetyl-D-glucosamine1-phosphate  (cytosol)
   Genes: 148814_._15_._peg_._323 and 148814_._15_._peg_._323

5. UTP:N-acetyl-alpha-D-glucosamine-1-phosphate uridylyltransferase, EC 2.7.7.23
   UTP + N-Acetyl-D-glucosamine1-phosphate <-> PPi + UDP-N-acetylglucosamine  (cytosol)
   Genes: 148814_._15_._peg_._323 and 148814_._15_._peg_._323

6. UDP-N-acetyl-D-glucosamine 2-epimerase, EC 3.2.1.183, 5.1.3.14
   H2O + UDP-N-acetylglucosamine -> UDP + N-Acetyl-D-mannosamine  (cytosol)
   Genes: 148814_._15_._peg_._951

7. UDP-N-acetyl-D-glucosamine 4-epimerase, EC 5.1.3.2, 5.1.3.7
   UDP-N-acetylglucosamine <-> UDP-N-acetyl-D-galactosamine  (cytosol)
   Genes: 148814_._15_._peg_._1160

8. UDP-N-acetyl-D-glucosamine 2-epimerase, EC 5.1.3.14
   UDP-N-acetylglucosamine <-> UDP-N-acetyl-D-mannosamine  (cytosol)
   Genes: 148814_._15_._peg_._951

9. ATP:D-galacturonate 1-phosphotransferase, EC 2.7.1.44
   ATP + D-Galacturonate <-> ADP + H+ + D-Galacturonate 1-phosphate  (cytosol)
   Genes: 148814_._15_._peg_._753

10. D-Glucosamine 1-phosphate 1,6-phosphomutase, EC 5.4.2.10
   D-Glucosamine1-phosphate <-> D-Glucosamine phosphate  (cytosol)
   Genes: 148814_._15_._peg_._443

Subsystem: Amino sugar and nucleotide sugar metabolism